Metabolic pathways - Serratia sarumanii (part 8 of 9)
KEGG pathway ssar01100
Organism: Serratia sarumanii (Prokaryotes > Bacteria > Enterobacteria > Serratia)
Projected from a reference pathway through KEGG orthologs, so not all of it need apply to this organism.
Only part of this genome's gene assignments is listed here.

Further reactions
* NAD+ <=> NADP+. NADPH + NAD+ <=> NADP+ + NADH (R00112, EC 1.6.1.1). Catalysed by NAD(P) transhydrogenase: sthA (SSARUM_004633).
* NAD+ <=> Nicotinamide. NAD+ + Histone N6-acetyl-L-lysine + H2O <=> Nicotinamide + Histone-L-lysine + O-Acetyl-ADP-ribose + H+ (R10633, EC 2.3.1.286). Catalysed by NAD-dependent protein deacetylase/lipoamidase: cobB (SSARUM_001939).
* NAD+ <=> Nicotinamide. NAD+ + Protein N6-acetyl-L-lysine + H2O <=> Nicotinamide + Protein lysine + O-Acetyl-ADP-ribose + H+ (R10634, EC 2.3.1.286). Catalysed by NAD-dependent protein deacetylase/lipoamidase: cobB.
* NAD+ <=> NADP+. NADPH + NAD+ + H+ <=> NADP+ + NADH + H+ (R13176, EC 7.1.1.1). Catalysed by proton-translocating NAD(P)+ transhydrogenase subunit alpha: pntA (SSARUM_002482); proton-translocating NAD(P)+ transhydrogenase subunit beta: pntB (SSARUM_002481).
* dGDP <=> dGTP. dGTP + Pyruvate <=> dGDP + Phosphoenolpyruvate (R01858, EC 2.7.1.40). Catalysed by pyruvate kinase: pykF, pyk.
* dGDP <=> dGMP. ATP + dGMP <=> ADP + dGDP (R02090, EC 2.7.4.8). Catalysed by guanylate kinase: gmk.
* dCDP <=> dCMP. ATP + dCMP <=> ADP + dCDP (R01665, EC 2.7.4.25). Catalysed by CMP/dCMP kinase: cmk.
* L-Alanine <=> D-Alanine (R00401, EC 5.1.1.1). Catalysed by alanine racemase: dadX (SSARUM_002670), alr (SSARUM_004313).
* Formate <=> CO2. Formate + NAD+ <=> H+ + CO2 + NADH (R00519, EC 1.17.1.9). Catalysed by formate dehydrogenase major subunit: fdnG (SSARUM_000041); formate dehydrogenase iron-sulfur subunit: fdxH (SSARUM_000042); formate dehydrogenase subunit gamma: fdoI (SSARUM_000043).
* Formate <=> Oxalate. Oxalate <=> Formate + CO2 (R00522, EC 4.1.1.2). Catalysed by oxalate decarboxylase: SSARUM_002265.
* 4-Guanidinobutanamide <=> 4-Guanidinobutanoate. 4-Guanidinobutanamide + H2O <=> 4-Guanidinobutanoate + Ammonia (R03180, EC 3.5.1.4). Catalysed by amidase: SSARUM_004582.
* 4-Guanidinobutanoate <=> 4-Aminobutanoate. 4-Guanidinobutanoate + H2O <=> 4-Aminobutanoate + Urea (R01990, EC 3.5.3.7). Catalysed by guanidinobutyrase: speB (SSARUM_001557).
* L-Arginine <=> D-Arginine (R00567, EC 5.1.1.10). Catalysed by amino-acid racemase: SSARUM_003397.
* Indole <=> L-Tryptophan. L-Serine + Indole <=> L-Tryptophan + H2O (R00674, EC 4.2.1.20). Catalysed by tryptophan synthase alpha chain: trpA; tryptophan synthase beta chain: trpB.
* 3-Dehydroshikimate <=> Shikimate. Shikimate + PQQ <=> 3-Dehydroshikimate + PQQH2 (R02415, EC 1.1.5.8). Catalysed by quinate dehydrogenase (quinone): SSARUM_003048.
* Pyridoxal phosphate <=> Pyridoxamine phosphate. Pyridoxamine phosphate + H2O + Oxygen <=> Pyridoxal phosphate + Ammonia + Hydrogen peroxide (R00277, EC 1.4.3.5). Catalysed by pyridoxamine 5'-phosphate oxidase: pdxH.
* Pyridoxamine phosphate <=> Pyridoxamine. ATP + Pyridoxamine <=> ADP + Pyridoxamine phosphate (R02493, EC 2.7.1.35). Catalysed by pyridoxine kinase: pdxY.
* D-Gluconic acid <=> D-Glucono-1,5-lactone. D-Glucono-1,5-lactone + H2O <=> D-Gluconic acid (R01519, EC 3.1.1.17). Catalysed by gluconolactonase: SSARUM_003931.
* D-Glucono-1,5-lactone <=> D-Glucose. D-Glucose + Ubiquinone <=> D-Glucono-1,5-lactone + Ubiquinol (R06620, EC 1.1.5.2). Catalysed by quinoprotein glucose dehydrogenase: SSARUM_003016.
* D-Gluconic acid <=> 6-Phospho-D-gluconate. ATP + D-Gluconic acid <=> ADP + 6-Phospho-D-gluconate (R01737, EC 2.7.1.12). Catalysed by gluconokinase: gntK (SSARUM_004355), gntK (SSARUM_004516).
* O-Phospho-L-serine <=> L-Cysteine. O-Phospho-L-serine + Hydrogen sulfide <=> L-Cysteine + Orthophosphate (R07274, EC 2.5.1.47). Catalysed by cysteine synthase: cysK.
* Thiamine <=> 5-(2-Hydroxyethyl)-4-methylthiazole + 4-Amino-5-hydroxymethyl-2-methylpyrimidine. Thiamine + H2O <=> 4-Amino-5-hydroxymethyl-2-methylpyrimidine + 5-(2-Hydroxyethyl)-4-methylthiazole + H+ (R02133, EC 3.5.99.2). Catalysed by thiaminase (transcriptional activator TenA): SSARUM_003056.
* Thiamine <=> Thiamin monophosphate. ATP + Thiamine <=> ADP + Thiamin monophosphate (R02134, EC 2.7.1.89). Catalysed by thiamine kinase: thiK (SSARUM_001852).
* 4-Amino-5-aminomethyl-2-methylpyrimidine <=> 4-Amino-5-hydroxymethyl-2-methylpyrimidine. 4-Amino-5-aminomethyl-2-methylpyrimidine + H2O <=> 4-Amino-5-hydroxymethyl-2-methylpyrimidine + Ammonia (R09993, EC 3.5.99.2). Catalysed by thiaminase (transcriptional activator TenA): SSARUM_003056.
* Thymine <=> Thymidine. Thymidine + Orthophosphate <=> Thymine + 2-Deoxy-D-ribose 1-phosphate (R01570, EC 2.4.2.2, 2.4.2.4). Catalysed by thymidine phosphorylase: deoA (SSARUM_000590); purine/pyrimidine-nucleoside phosphorylase: ppnP.
* Thymidine <=> dTMP. ATP + Thymidine <=> ADP + dTMP (R01567, EC 2.7.1.21). Catalysed by thymidine kinase: SSARUM_002630.
* dTTP <=> dTMP. dTTP + H2O <=> dTMP + Diphosphate (R11323, EC 3.6.1.9). Catalysed by nucleoside triphosphate diphosphatase: mazG.
* dTMP <=> Thymine. dTMP + H2O <=> Thymine + 2-Deoxy-D-ribose 1-phosphate (R12956, EC 3.2.2.10). Catalysed by pyrimidine/purine-5'-nucleotide nucleosidase: ppnN.
* Thymidine <=> dTMP. dTMP + H2O <=> Thymidine + Orthophosphate (R01569, EC 3.1.3.5, 3.1.3.89). Catalysed by 5'-nucleotidase: SSARUM_001134; 5'/3'-nucleotidase: surE; 5'-deoxynucleotidase: yfbR; 5'-nucleotidase / UDP-sugar diphosphatase: ushA.
* 7,8-Diaminononanoate <=> 8-Amino-7-(carboxyamino)nonanoate. 7,8-Diaminononanoate + CO2 <=> 8-Amino-7-(carboxyamino)nonanoate (R12933, EC 6.3.3.3). Catalysed by dethiobiotin synthetase: bioD.
* 3-Hydroxypimeloyl-CoA <=> 3-Oxopimeloyl-CoA. 3-Hydroxypimeloyl-CoA + NAD+ <=> 3-Oxopimeloyl-CoA + NADH + H+ (R05305, EC 1.1.1.35). Catalysed by 3-hydroxyacyl-CoA dehydrogenase / enoyl-CoA hydratase / 3-hydroxybutyryl-CoA epimerase: fadJ; 3-hydroxyacyl-CoA dehydrogenase / enoyl-CoA hydratase / 3-hydroxybutyryl-CoA epimerase / enoyl-CoA isomerase: fadB.
* 3-Oxopimeloyl-CoA <=> Glutaryl-CoA. 3-Oxopimeloyl-CoA + CoA <=> Glutaryl-CoA + Acetyl-CoA (R05586, EC 2.3.1.16). Catalysed by acetyl-CoA acyltransferase: fadA, fadI.
* Biotin <=> Biotinyl-5'-AMP. ATP + Biotin <=> Diphosphate + Biotinyl-5'-AMP (R01074, EC 6.3.4.15). Catalysed by BirA family transcriptional regulator, biotin operon repressor / biotin---[acetyl-CoA-carboxylase] ligase: birA (SSARUM_000228).
* Biotinyl-5'-AMP <=> Holo-[carboxylase]. Biotinyl-5'-AMP + Apo-[carboxylase] <=> AMP + Holo-[carboxylase] (R05145, EC 6.3.4.15). Catalysed by BirA family transcriptional regulator, biotin operon repressor / biotin---[acetyl-CoA-carboxylase] ligase: birA.
* Allantoate <=> (S)-Ureidoglycine. Allantoate + H2O <=> (S)-Ureidoglycine + Ammonia + CO2 (R02423, EC 3.5.3.9). Catalysed by allantoate deiminase: hpxK (SSARUM_000819).
* Urea <=> Urea-1-carboxylate. ATP + Urea + HCO3- <=> ADP + Orthophosphate + Urea-1-carboxylate (R00774, EC 6.3.4.6). Catalysed by urea/guanidine carboxylase: uca (SSARUM_001346).
* Urea-1-carboxylate <=> CO2. Urea-1-carboxylate + H2O <=> 2 CO2 + 2 Ammonia (R00005, EC 3.5.1.54). Catalysed by allophanate hydrolase: atzF (SSARUM_001345).
* HCO3- <=> CO2. HCO3- + H+ <=> CO2 + H2O (R10092, EC 4.2.1.1). Catalysed by carbonic anhydrase: SSARUM_001404, SSARUM_001472, can (SSARUM_003998).
* (S)-Ureidoglycine <=> Glycine. (S)-Ureidoglycine + Glyoxylate <=> Glycine + Oxalureate (R10908, EC 2.6.1.112). Catalysed by (S)-ureidoglycine---glyoxylate transaminase: SSARUM_000818.
* Starch <=> Dextrin. Starch <=> Dextrin + Maltose (R02112, EC 3.2.1.1). Catalysed by alpha-amylase: SSARUM_000017, amyA (SSARUM_001320).
* Maltodextrin <=> Maltose. Maltodextrin + H2O <=> Maltose (R11262, EC 3.2.1.1). Catalysed by alpha-amylase: SSARUM_000017, amyA.
* Maltose <=> D-Glucose. Maltose + H2O <=> 2 D-Glucose (R00028, EC 3.2.1.20). Catalysed by alpha-glucosidase: malZ, SSARUM_003589.
* Maltose <=> D-Glucose. Amylose + n D-Glucose <=> n Maltose (R05196, EC 2.4.1.25). Catalysed by 4-alpha-glucanotransferase: malQ.
* Tetrahydrobiopterin <=> 7,8-Dihydrobiopterin. Tetrahydrobiopterin + NADP+ <=> 7,8-Dihydrobiopterin + NADPH + H+ (R11765, EC 1.5.1.3). Catalysed by dihydrofolate reductase: folA.
* O-Acetyl-L-serine <=> S-Sulfo-L-cysteine. O-Acetyl-L-serine + Thiosulfate <=> S-Sulfo-L-cysteine + Acetate (R03132, EC 2.5.1.144). Catalysed by S-sulfo-L-cysteine synthase (O-acetyl-L-serine-dependent): cysM (SSARUM_003440).
* Naringenin <=> Naringenin 7-O-beta-D-glucoside. Naringenin 7-O-beta-D-glucoside + H2O <=> Naringenin + beta-D-Glucose (R13081, EC 3.2.1.21). Catalysed by beta-glucosidase: bglX.
* L-2,4-Diaminobutanoate <=> 1,3-Diaminopropane. L-2,4-Diaminobutanoate <=> 1,3-Diaminopropane + CO2 (R07650, EC 4.1.1.86). Catalysed by L-2,4-diaminobutyrate decarboxylase: SSARUM_002339.
* (S)-4-Hydroxymandelonitrile <=> Dhurrin. Dhurrin + H2O <=> (S)-4-Hydroxymandelonitrile + beta-D-Glucose (R10035, EC 3.2.1.21). Catalysed by beta-glucosidase: bglX.
* Galactosylceramide <=> Sulfatide. Sulfatide + H2O <=> Galactosylceramide + Sulfate (R04856, EC 3.1.6.1). Catalysed by arylsulfatase: SSARUM_000539.
* Reduced FMN <=> FMN. Reduced FMN + NADP+ <=> FMN + NADPH + H+ (R05706, EC 1.5.1.38). Catalysed by FMN reductase: ssuE.
* Reduced FMN <=> Prenylated FMNH2. Dimethylallyl phosphate + Reduced FMN <=> Prenylated FMNH2 + Orthophosphate (R11225, EC 2.5.1.129). Catalysed by flavin prenyltransferase: SSARUM_003309.
* 2-Hydroxyhepta-2,4-dienedioate <=> 2,4-Dihydroxyhept-2-enedioate. 2-Hydroxyhepta-2,4-dienedioate + H2O <=> 2,4-Dihydroxyhept-2-enedioate (R06897, EC 4.2.1.-). Catalysed by 2-oxo-hept-3-ene-1,7-dioate hydratase: hpaH (SSARUM_000553).
* 2-Oxohept-3-enedioate <=> 2,4-Dihydroxyhept-2-enedioate. 2-Oxohept-3-enedioate + H2O <=> 2,4-Dihydroxyhept-2-enedioate (R04132, EC 4.2.1.-). Catalysed by 2-oxo-hept-3-ene-1,7-dioate hydratase: hpaH.
* S-(Hydroxymethyl)glutathione <=> S-Formylglutathione. S-(Hydroxymethyl)glutathione + NAD+ <=> S-Formylglutathione + NADH + H+ (R06983, EC 1.1.1.284). Catalysed by S-(hydroxymethyl)glutathione dehydrogenase / alcohol dehydrogenase: SSARUM_001487.
* S-Formylglutathione <=> Formate. S-Formylglutathione + H2O <=> Formate + Glutathione (R00527, EC 3.1.2.12). Catalysed by S-formylglutathione hydrolase: fghA (SSARUM_001486).
* Trimethylamine <=> Trimethylamine N-oxide. Trimethylamine + 2 Ferricytochrome c + H2O <=> Trimethylamine N-oxide + 2 Ferrocytochrome c + 2 H+ (R02560, EC 1.7.2.3). Catalysed by trimethylamine-N-oxide reductase (cytochrome c): torA (SSARUM_003197).
* D-Galacturonate <=> D-Galactaro-1,5-lactone. D-Galacturonate + NAD+ <=> D-Galactaro-1,5-lactone + NADH + H+ (R10841, EC 1.1.1.203). Catalysed by uronate dehydrogenase: SSARUM_000086.
* Molybdoenzyme molybdenum cofactor <=> Guanylyl molybdenum cofactor. Molybdoenzyme molybdenum cofactor + GTP <=> Guanylyl molybdenum cofactor + Diphosphate (R11581, EC 2.7.7.77). Catalysed by molybdenum cofactor guanylyltransferase: mobA (SSARUM_004758).
* Molybdoenzyme molybdenum cofactor <=> Cytidylyl molybdenum cofactor. Molybdoenzyme molybdenum cofactor + CTP <=> Cytidylyl molybdenum cofactor + Diphosphate (R11582, EC 2.7.7.76). Catalysed by molybdenum cofactor cytidylyltransferase: SSARUM_004014.
* 5-Oxoproline <=> L-Glutamate. ATP + 5-Oxoproline + 2 H2O <=> ADP + Orthophosphate + L-Glutamate (R00251, EC 3.5.2.9). Catalysed by 5-oxoprolinase (ATP-hydrolysing) subunit A: pxpA (SSARUM_001164); 5-oxoprolinase (ATP-hydrolysing) subunit B: pxpB (SSARUM_001162); 5-oxoprolinase (ATP-hydrolysing) subunit C: SSARUM_001163.
* Propanoate <=> Propanoyl-CoA. ATP + Propanoate + CoA <=> AMP + Diphosphate + Propanoyl-CoA (R00925, EC 6.2.1.1). Catalysed by acetyl-CoA synthetase: acs.
* Propanoate <=> Propanoyl phosphate. ATP + Propanoate <=> ADP + Propanoyl phosphate (R01353, EC 2.7.2.1). Catalysed by acetate kinase: ackA.
* D-Tagatose 6-phosphate <=> D-Tagatose 1,6-bisphosphate. D-Tagatose 6-phosphate + ATP <=> D-Tagatose 1,6-bisphosphate + ADP (R03236, EC 2.7.1.11). Catalysed by 6-phosphofructokinase 1: pfkA.
* D-Tagatose 1,6-bisphosphate <=> D-Glyceraldehyde 3-phosphate. D-Tagatose 1,6-bisphosphate <=> Glycerone phosphate + D-Glyceraldehyde 3-phosphate (R01069, EC 4.1.2.40). Catalysed by tagatose 1,6-diphosphate aldolase GatY/KbaY: SSARUM_002476.
* D-Tagatose 6-phosphate <=> D-Tagatose 1,6-bisphosphate. CTP + D-Tagatose 6-phosphate <=> CDP + D-Tagatose 1,6-bisphosphate (R03237, EC 2.7.1.11). Catalysed by 6-phosphofructokinase 1: pfkA.
* D-Tagatose 6-phosphate <=> D-Tagatose 1,6-bisphosphate. UTP + D-Tagatose 6-phosphate <=> UDP + D-Tagatose 1,6-bisphosphate (R03238, EC 2.7.1.11). Catalysed by 6-phosphofructokinase 1: pfkA.
* D-Tagatose 6-phosphate <=> D-Tagatose 1,6-bisphosphate. ITP + D-Tagatose 6-phosphate <=> IDP + D-Tagatose 1,6-bisphosphate (R03239, EC 2.7.1.11). Catalysed by 6-phosphofructokinase 1: pfkA.
* myo-Inositol 4-phosphate <=> myo-Inositol. myo-Inositol 4-phosphate + H2O <=> myo-Inositol + Orthophosphate (R01186, EC 3.1.3.25). Catalysed by myo-inositol-1(or 4)-monophosphatase: SSARUM_002434, suhB.
* Glycerone <=> Glycerone phosphate. Phosphoenolpyruvate + Glycerone <=> Pyruvate + Glycerone phosphate (R01012, EC 2.7.1.121). Catalysed by phosphoenolpyruvate---glycerone phosphotransferase subunit DhaK: dhaK (SSARUM_004101); phosphoenolpyruvate---glycerone phosphotransferase subunit DhaL: dhaL (SSARUM_004100); phosphoenolpyruvate---glycerone phosphotransferase subunit DhaM: dhaM (SSARUM_004099).
* Glycerone <=> Glycerol. Glycerol + NAD+ <=> Glycerone + NADH + H+ (R01034, EC 1.1.1.6). Catalysed by glycerol dehydrogenase: SSARUM_004102.
* Agmatine <=> N-Carbamoylputrescine. Agmatine + H2O <=> N-Carbamoylputrescine + Ammonia (R01416, EC 3.5.3.12). Catalysed by agmatine deiminase: SSARUM_002402.
* 4-Aminobutyraldehyde <=> 4-Aminobutanoate. 4-Aminobutyraldehyde + NAD+ + H2O <=> 4-Aminobutanoate + NADH + H+ (R02549, EC 1.2.1.19). Catalysed by aminobutyraldehyde dehydrogenase: patD, SSARUM_003630.
* Putrescine <=> N-Acetylputrescine. Acetyl-CoA + Putrescine <=> CoA + N-Acetylputrescine (R01154, EC 2.3.1.57). Catalysed by diamine N-acetyltransferase: speG (SSARUM_003510).
* Spermidine <=> 1,3-Diaminopropane + 4-Aminobutyraldehyde. Spermidine + Oxygen + H2O <=> 1,3-Diaminopropane + 4-Aminobutyraldehyde + Hydrogen peroxide (R01914, EC 1.5.99.6). Catalysed by spermidine dehydrogenase: SSARUM_003624.
* Spermidine <=> 1,3-Diaminopropane + 4-Aminobutyraldehyde. Spermidine + Acceptor + H2O <=> 1,3-Diaminopropane + 4-Aminobutyraldehyde + Reduced acceptor (R01915, EC 1.5.99.6). Catalysed by spermidine dehydrogenase: SSARUM_003624.
* 3,4-Dihydroxymandelaldehyde <=> 3,4-Dihydroxyphenylethyleneglycol. 3,4-Dihydroxyphenylethyleneglycol + NAD+ <=> 3,4-Dihydroxymandelaldehyde + NADH + H+ (R04880, EC 1.1.1.1). Catalysed by S-(hydroxymethyl)glutathione dehydrogenase / alcohol dehydrogenase: SSARUM_001487; acetaldehyde dehydrogenase / alcohol dehydrogenase: adhE; alcohol dehydrogenase, propanol-preferring: adhP.
* Creatinine <=> N-Methylhydantoin. Creatinine + H2O <=> N-Methylhydantoin + Ammonia (R02922, EC 3.5.4.21). Catalysed by cytosine/creatinine deaminase: SSARUM_004455.
* L-Glutamate 5-semialdehyde <=> L-Glutamate. L-Glutamate 5-semialdehyde + NAD+ + H2O <=> L-Glutamate + NADH + H+ (R00245, EC 1.2.1.88). Catalysed by RHH-type transcriptional regulator, proline utilization regulon repressor / proline dehydrogenase / delta 1-pyrroline-5-carboxylate dehydrogenase: putA.
* 3'-Phosphoadenylyl sulfate <=> Adenylyl sulfate. 3'-Phosphoadenylyl sulfate + H2O <=> Adenylyl sulfate + Orthophosphate (R00508, EC 3.1.3.7). Catalysed by 3'(2'), 5'-bisphosphate nucleotidase: cysQ (SSARUM_000349).
* Lactose <=> alpha-D-Glucose + D-Galactose. Lactose + H2O <=> alpha-D-Glucose + D-Galactose (R01678, EC 3.2.1.23). Catalysed by beta-galactosidase: SSARUM_003095; evolved beta-galactosidase subunit alpha: ebgA (SSARUM_001905).
* Raffinose <=> Melibiose. Raffinose + H2O <=> Melibiose + D-Fructose (R02410, EC 3.2.1.26). Catalysed by beta-fructofuranosidase: SSARUM_002009, SSARUM_004069.
* Stachyose <=> D-Gal alpha 1->6D-Gal alpha 1->6D-Glucose. Stachyose + H2O <=> D-Gal alpha 1->6D-Gal alpha 1->6D-Glucose + D-Fructose (R03635, EC 3.2.1.26). Catalysed by beta-fructofuranosidase: SSARUM_002009, SSARUM_004069.
* sn-Glycerol 3-phosphate <=> Glycerone phosphate. sn-Glycerol 3-phosphate + NAD+ <=> Glycerone phosphate + NADH + H+ (R00842, EC 1.1.1.94). Catalysed by glycerol-3-phosphate dehydrogenase (NAD(P)+): gpsA (SSARUM_004676).
* sn-Glycerol 3-phosphate <=> Glycerone phosphate. sn-Glycerol 3-phosphate + NADP+ <=> Glycerone phosphate + NADPH + H+ (R00844, EC 1.1.1.94). Catalysed by glycerol-3-phosphate dehydrogenase (NAD(P)+): gpsA.
* sn-Glycerol 3-phosphate <=> Glycerol. ATP + Glycerol <=> ADP + sn-Glycerol 3-phosphate (R00847, EC 2.7.1.30). Catalysed by glycerol kinase: SSARUM_002568, glpK (SSARUM_004658).
* sn-Glycerol 3-phosphate <=> Glycerone phosphate. sn-Glycerol 3-phosphate + FAD <=> Glycerone phosphate + FADH2 (R00848, EC 1.1.5.3). Catalysed by glycerol-3-phosphate dehydrogenase: glpA (SSARUM_000163), glpD (SSARUM_004508); glycerol-3-phosphate dehydrogenase subunit B: glpB (SSARUM_000164).
* sn-Glycerol 3-phosphate <=> 1-Acyl-sn-glycerol 3-phosphate. Acyl phosphate + sn-Glycerol 3-phosphate <=> 1-Acyl-sn-glycerol 3-phosphate + Orthophosphate (R12241, EC 2.3.1.275). Catalysed by acyl phosphate:glycerol-3-phosphate acyltransferase: plsY (SSARUM_004116).
* 1-Organyl-2-lyso-sn-glycero-3-phosphocholine <=> 1-Radyl-2-acyl-sn-glycero-3-phosphocholine. 1-Radyl-2-acyl-sn-glycero-3-phosphocholine + H2O <=> 1-Organyl-2-lyso-sn-glycero-3-phosphocholine + Carboxylate (R07387, EC 3.1.1.4). Catalysed by phospholipase A1/A2: pldA.
* 1,2-Diacyl-sn-glycerol <=> Phosphatidate. ATP + 1,2-Diacyl-sn-glycerol <=> ADP + Phosphatidate (R02240, EC 2.7.1.107). Catalysed by diacylglycerol kinase (ATP): SSARUM_003137, SSARUM_004323.
* N-Acetyl-D-glucosamine 6-phosphate <=> D-Glucosamine 6-phosphate. N-Acetyl-D-glucosamine 6-phosphate + H2O <=> D-Glucosamine 6-phosphate + Acetate (R02059, EC 3.5.1.25). Catalysed by N-acetylglucosamine-6-phosphate deacetylase: nagA (SSARUM_001136).
* N-Acetyl-D-glucosamine 6-phosphate <=> N-Acetyl-D-mannosamine 6-phosphate (R02087, EC 5.1.3.9). Catalysed by N-acylglucosamine-6-phosphate 2-epimerase: SSARUM_001626.
* N-Acetyl-D-glucosamine 6-phosphate <=> N-Acetylmuramic acid 6-phosphate. (R)-Lactate + N-Acetyl-D-glucosamine 6-phosphate <=> N-Acetylmuramic acid 6-phosphate + H2O (R08555, EC 4.2.1.126). Catalysed by N-acetylmuramic acid 6-phosphate etherase: murQ (SSARUM_003643).
* 3-(Methylthio)propanoate <=> 1,2-Dihydroxy-5-(methylthio)pent-1-en-3-one. 1,2-Dihydroxy-5-(methylthio)pent-1-en-3-one + Oxygen <=> 3-(Methylthio)propanoate + Formate + CO (R07363, EC 1.13.11.53). Catalysed by 1,2-dihydroxy-3-keto-5-methylthiopentene dioxygenase: SSARUM_000824.
* Globotriaosylceramide <=> Globoside. H2O + Globoside <=> N-Acetyl-D-galactosamine + Globotriaosylceramide (R05963, EC 3.2.1.52). Catalysed by hexosaminidase: SSARUM_000433, SSARUM_001142.
* GM3 <=> GM2. GM2 + H2O <=> GM3 + N-Acetyl-D-galactosamine (R06004, EC 3.2.1.52). Catalysed by hexosaminidase: SSARUM_000433, SSARUM_001142.
* Ethanolamine <=> Acetaldehyde. Ethanolamine <=> Acetaldehyde + Ammonia (R00749, EC 4.3.1.7). Catalysed by ethanolamine ammonia-lyase large subunit: SSARUM_003425; ethanolamine ammonia-lyase small subunit: eutC (SSARUM_003424).
* CDP-diacylglycerol <=> Phosphatidylglycerophosphate. CDP-diacylglycerol + sn-Glycerol 3-phosphate <=> CMP + Phosphatidylglycerophosphate (R01801, EC 2.7.8.5). Catalysed by CDP-diacylglycerol---glycerol-3-phosphate 3-phosphatidyltransferase: pgsA (SSARUM_001773).
* Phosphatidylglycerophosphate <=> Phosphatidylglycerol. Phosphatidylglycerophosphate + H2O <=> Phosphatidylglycerol + Orthophosphate (R02029, EC 3.1.3.27). Catalysed by phosphatidylglycerophosphatase A: pgpA (SSARUM_000959); phosphatidylglycerophosphatase B: pgpB (SSARUM_002577).
* Cardiolipin <=> Phosphatidylglycerol. 2 Phosphatidylglycerol <=> Cardiolipin + Glycerol (R07390, EC 2.7.8.-). Catalysed by cardiolipin synthase A/B: cls (SSARUM_002620).
* D-Glucose 6-phosphate <=> D-Glucose. ATP + D-Glucose <=> ADP + D-Glucose 6-phosphate (R00299, EC 2.7.1.2). Catalysed by glucokinase: glk.
* D-Glucose 6-phosphate <=> D-Fructose 6-phosphate (R00771, EC 5.3.1.9). Catalysed by glucose-6-phosphate isomerase: pgi.
* Lactosylceramide <=> Glucosylceramide. Lactosylceramide + H2O <=> Glucosylceramide + D-Galactose (R03355, EC 3.2.1.23). Catalysed by beta-galactosidase: SSARUM_003095.
* Lactosylceramide sulfate <=> Gangliotriaosylceramide-II3 sulfate. Gangliotriaosylceramide-II3 sulfate + H2O <=> Lactosylceramide sulfate + N-Acetyl-D-galactosamine (R12963, EC 3.2.1.52). Catalysed by hexosaminidase: SSARUM_000433, SSARUM_001142.
* Glutathione <=> Cys-Gly. Glutathione + H2O <=> Cys-Gly + L-Glutamate (R00494, EC 3.4.19.13). Catalysed by gamma-glutamyltranspeptidase / glutathione hydrolase: ggt (SSARUM_000945), ggt (SSARUM_002404).
* Cys-Gly <=> Glycine + L-Cysteine. Cys-Gly + H2O <=> L-Cysteine + Glycine (R00899, EC 3.4.11.1, 3.4.11.2, 3.4.11.23, 3.4.13.-). Catalysed by leucyl aminopeptidase: pepA (SSARUM_000449); aminopeptidase N: pepN (SSARUM_001686); dipeptidase D: pepD (SSARUM_000845); PepB aminopeptidase: pepB (SSARUM_003606).
* Glutathione <=> (5-L-Glutamyl)-L-amino acid. Glutathione + L-Amino acid <=> Cys-Gly + (5-L-Glutamyl)-L-amino acid (R01262, EC 2.3.2.2). Catalysed by gamma-glutamyltranspeptidase / glutathione hydrolase: ggt.
* Glutathione <=> R-S-Glutathione. RX + Glutathione <=> Halide + R-S-Glutathione (R03522, EC 2.5.1.18). Catalysed by glutathione S-transferase: SSARUM_001363, SSARUM_001563, gstA (SSARUM_002149), SSARUM_003005, yfcF (SSARUM_004170), SSARUM_004300.
* R-S-Glutathione <=> R-S-Cysteinylglycine. R-S-Glutathione + H2O <=> R-S-Cysteinylglycine + L-Glutamate (R03916, EC 2.3.2.2). Catalysed by gamma-glutamyltranspeptidase / glutathione hydrolase: ggt.
* R-S-Cysteinylglycine <=> S-Substituted L-cysteine. R-S-Cysteinylglycine + H2O <=> S-Substituted L-cysteine + Glycine (R04951, EC 3.4.11.1, 3.4.11.2, 3.4.11.23, 3.4.13.-). Catalysed by leucyl aminopeptidase: pepA; aminopeptidase N: pepN; dipeptidase D: pepD; PepB aminopeptidase: pepB.
* Glutathione disulfide <=> Glutathione. 2 Glutathione + NADP+ <=> Glutathione disulfide + NADPH + H+ (R00115, EC 1.8.1.7). Catalysed by glutathione reductase (NADPH): gorA (SSARUM_004586).
* Glutathione <=> 5-Oxoproline + Cys-Gly. Glutathione <=> Cys-Gly + 5-Oxoproline (R11861, EC 4.3.2.7). Catalysed by glutathione-specific gamma-glutamylcyclotransferase: SSARUM_002820.
* Glutathione disulfide <=> Glutathione. Hydrogen peroxide + 2 Glutathione <=> Glutathione disulfide + 2 H2O (R00274, EC 1.11.1.9). Catalysed by glutathione peroxidase: SSARUM_002075, SSARUM_002094.
* Glutathione disulfide <=> Glutathione. 2 Glutathione + ROOH <=> Glutathione disulfide + H2O + ROH (R12578, EC 1.11.1.27). Catalysed by glutathione-dependent peroxiredoxin: SSARUM_004635.
* Tetrathionate <=> Thiosulfate. Tetrathionate + 2 e- <=> 2 Thiosulfate (R10150). Catalysed by tetrathionate reductase subunit A: ttrA (SSARUM_003229); tetrathionate reductase subunit B: ttrB (SSARUM_003231); tetrathionate reductase subunit C: ttrC (SSARUM_003230).
* L-Fucono-1,5-lactone <=> L-Fuconate. L-Fucono-1,5-lactone + H2O <=> L-Fuconate (R10689, EC 3.1.1.120). Catalysed by L-fucono-1,5-lactonase: SSARUM_000564.
* Nitroalkane <=> Nitrite. Ethylnitronate + Oxygen + Reduced FMN <=> Acetaldehyde + Nitrite + FMN + H2O (R00025, EC 1.13.12.16). Catalysed by nitronate monooxygenase: SSARUM_003116.
* Peptide <=> L-Proline. Peptide + H2O <=> L-Proline + Peptide (R00135, EC 3.4.11.5). Catalysed by proline iminopeptidase: pip (SSARUM_001873).
* Pyridoxal <=> Pyridoxal phosphate. Pyridoxal phosphate + H2O <=> Pyridoxal + Orthophosphate (R00173, EC 3.1.3.74). Catalysed by pyridoxal phosphatase: SSARUM_001223; sugar-phosphatase / pyridoxal phosphatase: yigL.
* 4-Hydroxy-2-oxoglutarate <=> Glyoxylate. 4-Hydroxy-2-oxoglutarate <=> Pyruvate + Glyoxylate (R00470, EC 4.1.3.42). Catalysed by 2-dehydro-3-deoxyphosphogluconate aldolase / (4S)-4-hydroxy-2-oxoglutarate aldolase: SSARUM_002693, SSARUM_004358.
* L-Asparagine <=> L-Aspartate. ATP + L-Aspartate + Ammonia <=> AMP + Diphosphate + L-Asparagine (R00483, EC 6.3.1.1). Catalysed by aspartate--ammonia ligase: asnA (SSARUM_004775).
* L-Asparagine <=> L-Aspartate. L-Asparagine + H2O <=> L-Aspartate + Ammonia (R00485, EC 3.5.1.1). Catalysed by L-asparaginase: ansB (SSARUM_001657), ansA (SSARUM_002651); L-asparaginase / beta-aspartyl-peptidase: SSARUM_001479.
* L-Asparagine <=> L-Aspartate. ATP + L-Aspartate + L-Glutamine + H2O <=> AMP + Diphosphate + L-Asparagine + L-Glutamate (R00578, EC 6.3.5.4). Catalysed by asparagine synthase (glutamine-hydrolysing): asnB (SSARUM_001132).
* ITP <=> IDP. ITP + H2O <=> IDP + Orthophosphate (R00719, EC 3.6.1.73). Catalysed by inosine/xanthosine triphosphatase: yjjX (SSARUM_000610).
* ITP <=> IMP. ITP + H2O <=> IMP + Diphosphate (R00720, EC 3.6.1.66). Catalysed by XTP/dITP diphosphohydrolase: SSARUM_004029; nucleoside triphosphate diphosphatase: mazG.
* ITP <=> IDP. ATP + IDP <=> ADP + ITP (R00722, EC 2.7.4.6). Catalysed by nucleoside-diphosphate kinase: ndk.
* Ethanol <=> Acetaldehyde. Ethanol + NADP+ <=> Acetaldehyde + NADPH + H+ (R00746, EC 1.1.1.2). Catalysed by alcohol dehydrogenase (NADP+): SSARUM_004306.
* Ethanol <=> Acetaldehyde. Ethanol + NAD+ <=> Acetaldehyde + NADH + H+ (R00754, EC 1.1.1.1). Catalysed by S-(hydroxymethyl)glutathione dehydrogenase / alcohol dehydrogenase: SSARUM_001487; acetaldehyde dehydrogenase / alcohol dehydrogenase: adhE; alcohol dehydrogenase, propanol-preferring: adhP.
* D-Ribose <=> D-Ribose 5-phosphate. ATP + D-Ribose <=> ADP + D-Ribose 5-phosphate (R01051, EC 2.7.1.15). Catalysed by ribokinase: rbsK (SSARUM_004767).
* ADP-ribose <=> D-Ribose 5-phosphate. ADP-ribose + H2O <=> AMP + D-Ribose 5-phosphate (R01054, EC 3.6.1.13, 3.6.1.-). Catalysed by ADP-ribose diphosphatase: nudF (SSARUM_004096); ADP compounds hydrolase: nudE (SSARUM_004473).
* Butanal <=> Butanoyl-CoA. Butanal + CoA + NAD+ <=> Butanoyl-CoA + NADH + H+ (R01172, EC 1.2.1.10). Catalysed by acetaldehyde dehydrogenase / alcohol dehydrogenase: adhE.
* 2-Oxosuccinamate <=> Oxaloacetate. 2-Oxosuccinamate + H2O <=> Oxaloacetate + Ammonia (R00348, EC 3.5.1.3). Catalysed by omega-amidase: SSARUM_000820.
* Phenyllactate <=> Phenylpyruvate. Phenyllactate + NAD+ <=> Phenylpyruvate + NADH + H+ (R01370, EC 1.1.1.237). Catalysed by hydroxycarboxylate dehydrogenase B: SSARUM_001952.
* Phenyllactate <=> Phenylpyruvate. Phenyllactate + NADP+ <=> Phenylpyruvate + NADPH + H+ (R01371, EC 1.1.1.237). Catalysed by hydroxycarboxylate dehydrogenase B: SSARUM_001952.
* 5-Methylcytosine <=> Thymine. 5-Methylcytosine + H2O <=> Thymine + Ammonia (R01411, EC 3.5.4.1). Catalysed by cytosine/creatinine deaminase: SSARUM_004455.
* Cob(I)alamin <=> Cobamide coenzyme. ATP + Cob(I)alamin <=> Triphosphate + Cobamide coenzyme (R01492, EC 2.5.1.17). Catalysed by cob(I)alamin adenosyltransferase: cobO.
* Deoxycytidine <=> dCMP. dCMP + H2O <=> Deoxycytidine + Orthophosphate (R01664, EC 3.1.3.5, 3.1.3.89). Catalysed by 5'-nucleotidase: SSARUM_001134; 5'/3'-nucleotidase: surE; 5'-deoxynucleotidase: yfbR; 5'-nucleotidase / UDP-sugar diphosphatase: ushA.
* Pyridoxal <=> Pyridoxamine. Pyridoxamine + H2O + Oxygen <=> Pyridoxal + Ammonia + Hydrogen peroxide (R01710, EC 1.4.3.5). Catalysed by pyridoxamine 5'-phosphate oxidase: pdxH.
* Pyridoxal <=> Pyridoxine. Pyridoxine + Oxygen <=> Pyridoxal + Hydrogen peroxide (R01711, EC 1.4.3.5). Catalysed by pyridoxamine 5'-phosphate oxidase: pdxH.
* (R)-S-Lactoylglutathione <=> (R)-Lactate. (R)-S-Lactoylglutathione + H2O <=> Glutathione + (R)-Lactate (R01736, EC 3.1.2.6). Catalysed by hydroxyacylglutathione hydrolase: gloB (SSARUM_000810), SSARUM_001680.
* 2-Keto-D-gluconic acid <=> D-Gluconic acid. D-Gluconic acid + NADP+ <=> 2-Keto-D-gluconic acid + NADPH + H+ (R01739, EC 1.1.1.215). Catalysed by glyoxylate/hydroxypyruvate/2-ketogluconate reductase: ghrB.
* 2-Keto-D-gluconic acid <=> D-Gluconic acid. D-Gluconic acid + FAD <=> 2-Keto-D-gluconic acid + FADH2 (R01741, EC 1.1.99.3). Catalysed by gluconate 2-dehydrogenase alpha chain: SSARUM_002057; gluconate 2-dehydrogenase gamma chain: SSARUM_002056; gluconate 2-dehydrogenase (acceptor) , cytochrome c subunit: SSARUM_002058.
* O-Acetyl-L-homoserine <=> L-Homoserine. Acetyl-CoA + L-Homoserine <=> CoA + O-Acetyl-L-homoserine (R01776, EC 2.3.1.31). Catalysed by homoserine O-succinyltransferase/O-acetyltransferase: metA.
* Quinate <=> 3-Dehydroquinate. Quinate + PQQ <=> PQQH2 + 3-Dehydroquinate (R01873, EC 1.1.5.8). Catalysed by quinate dehydrogenase (quinone): SSARUM_003048.
* O-Acetyl-L-homoserine <=> L-Homocysteine. O-Acetyl-L-homoserine + Thiosulfate + Thioredoxin + H+ <=> L-Homocysteine + Sulfite + Thioredoxin disulfide + Acetate (R02026). Catalysed by cystathionine gamma-synthase: metB.
* Mannitol <=> D-Mannitol 1-phosphate. D-Mannitol 1-phosphate + H2O <=> Mannitol + Orthophosphate (R02167, EC 3.1.3.22). Catalysed by mannitol-1-/sugar-/sorbitol-6-phosphatase: SSARUM_003287; mannitol-1-/sugar-/sorbitol-6-/2-deoxyglucose-6-phosphatase: hxpB (SSARUM_002046).
* D-Mannitol 1-phosphate <=> D-Fructose 6-phosphate. D-Mannitol 1-phosphate + NAD+ <=> D-Fructose 6-phosphate + NADH + H+ (R00758, EC 1.1.1.17). Catalysed by mannitol-1-phosphate 5-dehydrogenase: mtlD (SSARUM_000032).
* (S)-Lactaldehyde <=> Methylglyoxal. (S)-Lactaldehyde + NAD+ <=> Methylglyoxal + NADH + H+ (R10715, EC 1.1.1.6). Catalysed by glycerol dehydrogenase: SSARUM_004102.
* Arachidonate <=> Phosphatidylcholine. Phosphatidylcholine + H2O <=> 1-Acyl-sn-glycero-3-phosphocholine + Arachidonate (R01317, EC 3.1.1.4). Catalysed by phospholipase A1/A2: pldA.
* Nicotinamide-beta-riboside <=> Nicotinamide. Nicotinamide-beta-riboside + Orthophosphate <=> Nicotinamide + alpha-D-Ribose 1-phosphate (R02294, EC 2.4.2.1). Catalysed by purine-nucleoside phosphorylase: xapA; purine-nucleoside phosphorylase: deoD.
* Nicotinamide-beta-riboside <=> Nicotinamide D-ribonucleotide. Nicotinamide D-ribonucleotide + H2O <=> Nicotinamide-beta-riboside + Orthophosphate (R02323, EC 3.1.3.5). Catalysed by 5'-nucleotidase: SSARUM_001134; 5'/3'-nucleotidase: surE; 5'-nucleotidase / UDP-sugar diphosphatase: ushA.
* Nicotinamide D-ribonucleotide <=> NAD+. NAD+ + H2O <=> AMP + Nicotinamide D-ribonucleotide (R00103, EC 3.6.1.22, 3.6.1.9). Catalysed by NAD+ diphosphatase: nudC; nucleoside triphosphate diphosphatase: mazG.
